D-Alanine metabolism in Sulfurospirillum barnesii (strain ATCC 700032 / DSM 10660 / SES-3)
Subsystem of Path2Models BMID000000142378, a genome-scale metabolic model of Sulfurospirillum barnesii (strain ATCC 700032 / DSM 10660 / SES-3). It holds 3 reactions and 3 genes.
The model assigns no subsystems; reactions are grouped by the KEGG pathway of their KEGG reaction, so a group may be only a fragment of its pathway. Arrows are two-way because the pipeline did not curate directions.

reaction | equation | compartment | EC | gene rule | PMID
D-alanine:D-alanine ligase (ADP-forming) | H(+) + D-alanyl-D-alanine + ADP + phosphate <=> 2 D-alanine zwitterion + ATP | intracellular | 6.3.2.4 | Sulba_1214 | -
D-Alanine:2-oxoglutarate aminotransferase | pyruvate + D-glutamate <=> D-alanine zwitterion + 2-oxoglutarate | intracellular | 2.6.1.21 | Sulba_1030 | -
alanine racemase | D-alanine zwitterion <=> L-alanine zwitterion | intracellular | 5.1.1.1 | Sulba_0418 | -

Genes: Sulba_1214, Sulba_1030, Sulba_0418